Alanine and Aspartate Metabolism in Olsenella umbonata DSM 22620
Subsystem of EMBL GEMs Olsenella umbonata DSM 22620, a genome-scale metabolic model of Olsenella umbonata DSM 22620. It holds 6 reactions and 8 genes.
The model file names no subsystems; reactions are grouped by the subsystem or pathway that their identifiers have in BiGG, VMH, KEGG or MetaCyc, so a group may be only a fragment of its pathway.

1. Alanine racemase, EC 5.1.1.1
   L-Alanine ⇌ D-Alanine  (cytosol)
   Genes: WP_090864006.1

2. L-alanine transaminase, EC 2.6.1.2
   2-Oxoglutarate + L-Alanine ⇌ L-Glutamate + Pyruvate  (cytosol)
   Genes: WP_090861182.1 or WP_090861320.1 or WP_090863667.1

3. Aspartate transaminase, EC 2.6.1.1
   2-Oxoglutarate + L-Aspartate ⇌ L-Glutamate + Oxaloacetate  (cytosol)
   Genes: WP_090861182.1 or WP_090861320.1 or WP_090861804.1 or WP_090863667.1

4. L-asparaginase, EC 3.5.1.38
   L-Asparagine + H2O → L-Aspartate + Ammonium  (cytosol)
   Genes: WP_090863186.1

5. Asparagine synthetase, EC 6.3.1.1
   L-Aspartate + ATP + Ammonium → AMP + L-Asparagine + H+ + Diphosphate  (cytosol)
   Genes: WP_090863724.1

6. L-aspartate oxidase, EC 1.4.3.2
   L-Aspartate + H2O + O2 → Hydrogen peroxide + Ammonium + Oxaloacetate  (cytosol)
   Genes: WP_090862843.1